D-Alanine metabolism in Microcystis aeruginosa (strain NIES-843)
Subsystem of Path2Models BMID000000141745, a genome-scale metabolic model of Microcystis aeruginosa (strain NIES-843). It holds 2 reactions and 4 genes.
The model assigns no subsystems; reactions are grouped by the KEGG pathway of their KEGG reaction, so a group may be only a fragment of its pathway. Arrows are two-way because the pipeline did not curate directions.

- H(+) + D-alanyl-D-alanine + ADP + phosphate <-> 2 D-alanine zwitterion + ATP in the intracellular. D-alanine:D-alanine ligase (ADP-forming) (EC 6.3.2.4), encoded by MAE_24510 or MetaCyc_GHO8_2465_MONOMER.
- D-alanine zwitterion <-> L-alanine zwitterion in the intracellular. alanine racemase (EC 5.1.1.1), encoded by MAE_48820 or MetaCyc_GHO8_4920_MONOMER.